Cell wall biosynthesis in Escherichia coli p0305293 5
Subsystem of AGORA2 Escherichia coli p0305293 5, a genome-scale metabolic model of Escherichia coli p0305293 5, version 2.01. It holds 46 reactions and 24 genes.

reaction | equation | compartment | EC | gene rule | PMID
ETHAAL: Ethanolamine ammonia-lyase | Ethanolamine -> Acetaldehyde + Ammonium | cytosol | 4.3.1.7 | ECP03052935_RS15760 or ECP03052935_RS15755 | -
G1PACT: glucosamine-1-phosphate N-acetyltransferase | Acetyl-CoA + D-Glucosamine 1-phosphate -> N-Acetyl-D-glucosamine 1-phosphate + CoA + H+ | cytosol | 2.3.1.157 | 1116093.3.4383_5_4.peg | -
GLNSP1: glutamine synthetase (uaaAgld) | ATP + Ammonium + Undecaprenyl-diphospho-N-acetylmuramoyl-(N-acetylglucosamine)-L-alanyl-D-glutamyl-L-lysyl-D-alanyl-D-alanine -> ADP + H+ + phosphate + Undecaprenyl-diphospho-N-acetylmuramoyl-(N-acetylglucosamine)-L-alanyl-D-glutaminyl-L-lysyl-D-alanyl-D-alanine | cytosol | 6.3.1.2 | ECP03052935_RS23285 | -
HBCD: 3-hydroxybutyryl-CoA dehydrogenase | 3-hydroxyadipyl-CoA + NAD+ -> 2 H+ + NADH + 3-Oxoadipyl-CoA | cytosol | 1.1.1.157 | - | -
HDG3PACT: Hexadecanoyl(palmitoyl)-glycerol-3-phosphate O-acyltransferase | Glycerol 3-phosphate + fa6coa,Iso-C16:0 CoA Isohexadecanoyl-CoA <-> 1-hexadecanoyl-sn-glycerol 3-phosphate + CoA | cytosol | - | ECP03052935_RS24270 or (ECP03052935_RS19480 and ECP03052935_RS08210) | -
PGAMT: phosphoglucosamine mutase | D-Glucosamine 1-phosphate <-> D-Glucosamine 6-phosphate | cytosol | 5.4.2.10 | 1116093.3.3864_3.peg | -
PGPGT: Polyglycerol-phosphate alpha-glucosyltransferase | Prenol-45n teichoic acid + 45 UDPglucose <-> 45 H+ + Prenol-45n teichoic acid-glucose substituted + 45 UDP | cytosol | - | ECP03052935_RS01335 | -
SGAT: Stearoyl-glycerol-3-phosphate O-acyltransferase | Glycerol 3-phosphate + Stearoyl-CoA (n-C18:0CoA) -> 1-octadecanoyl-sn-glycerol 3-phosphate + CoA | cytosol | - | ECP03052935_RS24270 or (ECP03052935_RS08210 and ECP03052935_RS19480) | -
TDG3PACT: Tetradecanoyl-CoA(myristoyl)-glycerol-3-phosphate O-acyltransferase | Glycerol 3-phosphate + Tetradecanoyl-CoA (n-C14:0CoA) <-> 1-tetradecanoyl-sn-glycerol 3-phosphate + CoA | cytosol | - | ECP03052935_RS24270 or (ECP03052935_RS08210 and ECP03052935_RS19480) | -
TDPAGTA: dTDP-4-amino-4,6-dideoxy-D-glucose transaminase | dTDP-4-dehydro-6-deoxy-alpha-D-glucose(2-) + L-glutamate -> 2-Oxoglutarate + dTDP-4-amino-4,6-dideoxy-D-galactose | cytosol | 2.6.1.59 | ECP03052935_RS22885 | -
TDPADGAT: dTDP-4-amino-4,6-dideoxy-D-glucose acetyltransferase | Acetyl-CoA + dTDP-4-amino-4,6-dideoxy-D-galactose -> CoA + dTDP-4-acetamido-4,6-dideoxy-D-galactose + H+ | cytosol | 2.3.1.210 | ECP03052935_RS22880 | -
TDPDRE: DTDP-4-Dehydrorhamnose 3, 5-Epimerase | dTDP-4-dehydro-6-deoxy-alpha-D-glucose(2-) -> dTDP-4-dehydro-6-deoxy-L-mannose(2-) | cytosol | 5.1.3.13 | ECP03052935_RS13810 | -
TECA2S140: Myristoyl-lipoteichoic acid synthesis n=24 linked glucose substituted | Myristoyllipoteichoic acid (n=24), linked, unsubstituted + 24 UDPglucose <-> 24 H+ + Myristoyllipoteichoic acid (n=24), linked, glucose substituted + 24 UDP | cytosol | - | ECP03052935_RS01335 | -
TECA2S160: Palmitoyl-lipoteichoic acid synthesis n=24 linked glucose substituted | Palmitoyllipoteichoic acid (n=24), linked, unsubstituted + 24 UDPglucose <-> 24 H+ + Palmitoyllipoteichoic acid (n=24), linked, glucose substituted + 24 UDP | cytosol | - | ECP03052935_RS01335 | -
TECA2S180: Stearoyl-lipoteichoic acsd synthesis n=24 linked glucose substituted | Stearoyllipoteichoic acid (n=24), linked, unsubstituted + 24 UDPglucose <-> 24 H+ + Stearoyllipoteichoic acid (n=24), linked, glucose substituted + 24 UDP | cytosol | - | ECP03052935_RS01335 | -
TECA2SAI15: Anteisopentadecanoyl-lipoteichoic acid synthesis n=24 linked glucose substituted | Anteisopentadecanoyllipoteichoic acid (n=24), linked, unsubstituted + 24 UDPglucose <-> Anteisopentadecanoyllipoteichoic acid (n=24), linked, glucose substituted + 24 H+ + 24 UDP | cytosol | - | ECP03052935_RS01335 | -
TECA2SAI17: Anteisoheptadecanoyl-lipoteichoic acid synthesis n=24 linked glucose substituted | Anteisoheptadecanoyllipoteichoic acid (n=24), linked, unsubstituted + 24 UDPglucose <-> Anteisoheptadecanoyllipoteichoic acid (n=24), linked, glucose substituted + 24 H+ + 24 UDP | cytosol | - | ECP03052935_RS01335 | -
TECA2SI14: Isotetradecanoyl-lipoteichoic acid synthesis n=24 linked glucose substituted | Isotetradecanoyllipoteichoic acid (n=24), linked, unsubstituted + 24 UDPglucose <-> 24 H+ + Isotetradecanoyllipoteichoic acid (n=24), linked, glucose substituted + 24 UDP | cytosol | - | ECP03052935_RS01335 | -
TECA2SI15: Isopentadecanoyl-lipoteichoic acid synthesis n=24 linked glucose substituted | Isopentadecanoyllipoteichoic acid (n=24), linked, unsubstituted + 24 UDPglucose <-> 24 H+ + Isopentadecanoyllipoteichoic acid (n=24), linked, glucose substituted + 24 UDP | cytosol | - | ECP03052935_RS01335 | -
TECA2SI16: Isohexadecanoyl-lipoteichoic acid synthesis n=24 linked glucose substituted | Isohexadecanoyllipoteichoic acid (n=24), linked, unsubstituted + 24 UDPglucose <-> 24 H+ + Isohexadecanoyllipoteichoic acid (n=24), linked, glucose substituted + 24 UDP | cytosol | - | ECP03052935_RS01335 | -
TECA2SI17: Isoheptadecanoyl-lipoteichoic acid synthesis n=24 linked glucose substituted | Isoheptadecanoyllipoteichoic acid (n=24), linked, unsubstituted + 24 UDPglucose <-> 24 H+ + Isoheptadecanoyllipoteichoic acid (n=24), linked, glucose substituted + 24 UDP | cytosol | - | ECP03052935_RS01335 | -
TECA5S140: myristoyl-lipoteichoic acid synthesis (n=24), linked, N-acetylglucosamine substituted | Myristoyllipoteichoic acid (n=24), linked, unsubstituted + 24 UDP-N-acetyl-alpha-D-glucosamine(2-) <-> 24 H+ + Myristoyllipoteichoic acid (n=24), linked, N-acetyl-D-glucosamine + 24 UDP | cytosol | 2.7.8.- | ECP03052935_RS22850 | -
TECA5S160: palmitoyl-lipoteichoic acid synthesis (n=24), linked, N-acetylglucosamine substituted | Palmitoyllipoteichoic acid (n=24), linked, unsubstituted + 24 UDP-N-acetyl-alpha-D-glucosamine(2-) <-> 24 H+ + Palmitoyllipoteichoic acid (n=24), linked, N-acetyl-D-glucosamine + 24 UDP | cytosol | 2.7.8.- | ECP03052935_RS22850 | -
TECA5S180: stearoyl-lipoteichoic acid synthesis (n=24), linked, N-acetylglucosamine substituted | Stearoyllipoteichoic acid (n=24), linked, unsubstituted + 24 UDP-N-acetyl-alpha-D-glucosamine(2-) <-> 24 H+ + Stearoyllipoteichoic acid (n=24), linked, N-acetyl-D-glucosamine + 24 UDP | cytosol | 2.7.8.- | ECP03052935_RS22850 | -
TECA5SAI15: anteisopentadecanoyl-lipoteichoic acid synthesis (n=24), linked, N-acetylglucosamine substituted | Anteisopentadecanoyllipoteichoic acid (n=24), linked, unsubstituted + 24 UDP-N-acetyl-alpha-D-glucosamine(2-) <-> Anteisopentadecanoyllipoteichoic acid (n=24), linked, N-acetyl-D-glucosamine + 24 H+ + 24 UDP | cytosol | 2.7.8.- | ECP03052935_RS22850 | -
TECA5SAI17: anteisoheptadecanoyl-lipoteichoic acid synthesis (n=24), linked, N-acetylglucosamine substituted | Anteisoheptadecanoyllipoteichoic acid (n=24), linked, unsubstituted + 24 UDP-N-acetyl-alpha-D-glucosamine(2-) <-> Anteisoheptadecanoyllipoteichoic acid (n=24), linked, N-acetyl-D-glucosamine + 24 H+ + 24 UDP | cytosol | 2.7.8.- | ECP03052935_RS22850 | -
TECA5SI14: isotetradecanoyl-lipoteichoic acid synthesis (n=24), linked, N-acetylglucosamine substituted | Isotetradecanoyllipoteichoic acid (n=24), linked, unsubstituted + 24 UDP-N-acetyl-alpha-D-glucosamine(2-) <-> 24 H+ + Isotetradecanoyllipoteichoic acid (n=24), linked, N-acetyl-D-glucosamine + 24 UDP | cytosol | 2.7.8.- | ECP03052935_RS22850 | -
TECA5SI15: isopentadecanoyl-lipoteichoic acid synthesis (n=24), linked, N-acetylglucosamine substituted | Isopentadecanoyllipoteichoic acid (n=24), linked, unsubstituted + 24 UDP-N-acetyl-alpha-D-glucosamine(2-) <-> 24 H+ + Isopentadecanoyllipoteichoic acid (n=24), linked, N-acetyl-D-glucosamine + 24 UDP | cytosol | 2.7.8.- | ECP03052935_RS22850 | -
TECA5SI16: isohexadecanoyl-lipoteichoic acid synthesis (n=24), linked, N-acetylglucosamine substituted | Isohexadecanoyllipoteichoic acid (n=24), linked, unsubstituted + 24 UDP-N-acetyl-alpha-D-glucosamine(2-) <-> 24 H+ + Isohexadecanoyllipoteichoic acid (n=24), linked, N-acetyl-D-glucosamine + 24 UDP | cytosol | 2.7.8.- | ECP03052935_RS22850 | -
TECA5SI17: isoheptadecanoyl-lipoteichoic acid synthesis (n=24), linked, N-acetylglucosamine substituted | Isoheptadecanoyllipoteichoic acid (n=24), linked, unsubstituted + 24 UDP-N-acetyl-alpha-D-glucosamine(2-) <-> 24 H+ + Isoheptadecanoyllipoteichoic acid (n=24), linked, N-acetyl-D-glucosamine + 24 UDP | cytosol | 2.7.8.- | ECP03052935_RS22850 | -
UAPGR: UDP-N-acetylenolpyruvoylglucosamine reductase | H+ + NADPH + UDP-N-acetyl-3-O-(1-carboxyvinyl)-D-glucosamine -> NADP+ + UDP-N-acetylmuramate | cytosol | 1.1.1.158 | ECP03052935_RS01320 | -
UAMAS: UDP-N-acetylmuramoyl-L-alanine synthetase | L-alanine + ATP + UDP-N-acetylmuramate -> ADP + H+ + phosphate + UDP-N-acetylmuramoyl-L-alanine | cytosol | 6.3.2.8 | ECP03052935_RS02760 | -
UAMAGS: UDP-N-acetylmuramoyl-L-alanyl-D-glutamate synthetase | ATP + D-Glutamate + UDP-N-acetylmuramoyl-L-alanine -> ADP + H+ + phosphate + UDP-N-acetylmuramoyl-L-alanyl-D-glutamate | cytosol | 6.3.2.9 | ECP03052935_RS02745 | -
UAAGDS: UDP-N-acetylmuramoyl-L-alanyl-D-glutamyl-meso-2,6-diaminopimelate synthetase | meso-2,6-Diaminoheptanedioate + ATP + UDP-N-acetylmuramoyl-L-alanyl-D-glutamate -> ADP + H+ + phosphate + UDP-N-acetylmuramoyl-L-alanyl-D-gamma-glutamyl-meso-2,6-diaminopimelate | cytosol | 6.3.2.13 | ECP03052935_RS02730 | -
UGMDDS: UDP-N-acetylmuramoyl-L-alanyl-D-glutamyl-meso-2,6-diaminopimeloyl-D-alanyl-D-alanine synthetase | D-Alanyl-D-alanine + ATP + UDP-N-acetylmuramoyl-L-alanyl-D-gamma-glutamyl-meso-2,6-diaminopimelate -> ADP + H+ + phosphate + UDP-N-acetylmuramoyl-L-alanyl-D-glutamyl-meso-2,6-diaminopimeloyl-D-alanyl-D-alanine | cytosol | 6.3.2.15 | - | -
PAPPT3: phospho-N-acetylmuramoyl-pentapeptide-transferase (meso-2,6-diaminopimelate) | Undecaprenyl phosphate + UDP-N-acetylmuramoyl-L-alanyl-D-glutamyl-meso-2,6-diaminopimeloyl-D-alanyl-D-alanine -> Undecaprenyl-diphospho-N-acetylmuramoyl-L-alanyl-D-glutamyl-meso-2,6-diaminopimeloyl-D-alanyl-D-alanine + UMP | cytosol | 2.7.8.13 | ECP03052935_RS02740 | -
UAGPT3: UDP-N-acetylglucosamine-N-acetylmuramyl-(pentapeptide)pyrophosphoryl-undecaprenol N-acetylglucosamine transferase | UDP-N-acetyl-alpha-D-glucosamine(2-) + Undecaprenyl-diphospho-N-acetylmuramoyl-L-alanyl-D-glutamyl-meso-2,6-diaminopimeloyl-D-alanyl-D-alanine -> H+ + Undecaprenyl-diphospho-N-acetylmuramoyl-(N-acetylglucosamine)-L-ala-D-glu-meso-2,6-diaminopimeloyl-D-ala-D-ala + UDP | cytosol | 2.4.1.227 | ECP03052935_RS02755 | -
GLNSP3: glutamine synthetase (uaagmda) | ATP + Ammonium + Undecaprenyl-diphospho-N-acetylmuramoyl-(N-acetylglucosamine)-L-ala-D-glu-meso-2,6-diaminopimeloyl-D-ala-D-ala -> ADP + H+ + phosphate + Undecaprenyl-diphospho-N-acetylmuramoyl-(N-acetylglucosamine)-L-alanyl-D-glutaminyl-meso-2,6-diaminopimeloyl-D-alanyl-D-alanine | cytosol | 6.3.1.2 | ECP03052935_RS23285 | -
PEPGLY: Peptidoglycan subunit synthesis | Peptidoglycan polymer (n-1 subunits) + H+ + Undecaprenyl-diphospho-N-acetylmuramoyl-(N-acetylglucosamine)-L-ala-D-glu-meso-2,6-diaminopimeloyl-D-ala-D-ala -> Peptidoglycan polymer (n subunits) + CO2 + Undecaprenyl diphosphate | cytosol | - | ECP03052935_RS03055 or ECP03052935_RS20785 | -
UDCPDP: undecaprenyl-diphosphatase | H2O + Undecaprenyl diphosphate -> H+ + phosphate + Undecaprenyl phosphate | cytosol | 3.6.1.27 | ECP03052935_RS19470 | -
ACGAMT: UDP-N-acetylglucosamine:undecaprenylphosphate N-acetylglucosamine -1-phosphate transferase | UDP-N-acetyl-alpha-D-glucosamine(2-) + Undecaprenyl phosphate -> UMP + Undecaprenyl diphospho N-acetyl-glucosamine | cytosol | 2.7.8.33 | ECP03052935_RS22850 | -
PAPPT2: phospho-N-acetylmuramoyl-pentapeptide-transferase (gamma-glutamate) | UDP-N-acetylmuramoyl-L-alanyl-gamma-D-glutamyl-L-lysyl-D-alanyl-D-alanine + Undecaprenyl phosphate -> Undecaprenyl-diphospho-N-acetylmuramoyl-L-alanyl-gamma-D-glutamyl-L-lysyl-D-alanyl-D-alanine + UMP | cytosol | 2.7.8.13 | ECP03052935_RS02740 | -
UAGPT2: UDP-N-acetylglucosamine-N-acetylmuramyl-(pentapeptide)pyrophosphoryl-undecaprenol N-acetylglucosamine transferase | Undecaprenyl-diphospho-N-acetylmuramoyl-L-alanyl-gamma-D-glutamyl-L-lysyl-D-alanyl-D-alanine + UDP-N-acetyl-alpha-D-glucosamine(2-) -> H+ + Undecaprenyl-diphospho-N-acetylmuramoyl-(N-acetylglucosamine)-L-alanyl-gamma-D-glutamyl-L-lysyl-D-alanyl-D-alanine + UDP | cytosol | 2.4.1.227 | ECP03052935_RS02755 | -
GLNSP2: glutamine synthetase (uaaGgla) | ATP + Ammonium + Undecaprenyl-diphospho-N-acetylmuramoyl-(N-acetylglucosamine)-L-alanyl-gamma-D-glutamyl-L-lysyl-D-alanyl-D-alanine -> ADP + H+ + phosphate + Undecaprenyl-diphospho-N-acetylmuramoyl-(N-acetylglucosamine)-L-alanyl-D-isoglutaminyl-L-lysyl-D-alanyl-D-alanine | cytosol | 6.3.1.2 | ECP03052935_RS23285 | -
UDCPDPS: Undecaprenyl diphosphate synthase | Farnesyl diphosphate + 8 Isopentenyl diphosphate -> 8 Diphosphate + Undecaprenyl diphosphate | cytosol | 2.5.1.31 | ECP03052935_RS03170 | -
URFGTT | 2-Octaprenyl-6-methoxy-1,4-benzoquinone + S-Adenosyl-L-methionine -> 2-Octaprenyl-3-methyl-6-methoxy-1,4-benzoquinone + S-Adenosyl-L-homocysteine + H+ | cytosol | 2.1.1.- | 1116093.3.4476_13.peg | -